# Sulfur cycle - Mammaliicoccus lentus
KEGG pathway mlen01320
Organism: Mammaliicoccus lentus (Prokaryotes > Bacteria > Bacilli > Mammaliicoccus)
The steps and any description are KEGG's general ones. This genome's genes are matched to them by orthology.
Class: Pathway map

[Assimilatory sulfate reduction, sulfate => H2S (module M00176, complete in this genome)]
1) Sulfate => Adenylyl sulfate. ATP + Sulfate <=> Diphosphate + Adenylyl sulfate (R00529, EC 2.7.7.4). Catalysed by sulfate adenylyltransferase: sat (H3V22_07815).
2) Adenylyl sulfate => 3'-Phosphoadenylyl sulfate. ATP + Adenylyl sulfate <=> ADP + 3'-Phosphoadenylyl sulfate (R00509, EC 2.7.1.25). Catalysed by adenylylsulfate kinase: cysC (H3V22_07810).
3) 3'-Phosphoadenylyl sulfate => Sulfite. Thioredoxin + 3'-Phosphoadenylyl sulfate <=> Thioredoxin disulfide + Sulfite + Adenosine 3',5'-bisphosphate (R02021, EC 1.8.4.8). Catalysed by phosphoadenosine phosphosulfate reductase: H3V22_07850.
4) Sulfite => Hydrogen sulfide. Hydrogen sulfide + 3 NADP+ + 3 H2O <=> Sulfite + 3 NADPH + 3 H+ (R00858, EC 1.8.1.2). Catalysed by sulfite reductase (NADPH) flavoprotein alpha-component: H3V22_07845; sulfite reductase (NADPH) hemoprotein beta-component: cysI (H3V22_07840).

[Further reactions]
* Thiosulfate => Tetrathionate. 2 Thiosulfate + 2 Ferricytochrome c <=> Tetrathionate + 2 Ferrocytochrome c (R00029, EC 1.8.2.2). Catalysed by thiosulfate dehydrogenase: H3V22_00450.
* Hydrogen sulfide => L-Cysteine. O-Acetyl-L-serine + Hydrogen sulfide <=> L-Cysteine + Acetate (R00897, EC 2.5.1.47). Catalysed by cysteine synthase: cysK (H3V22_10010).

[Other genes on the map]
* H3V22_10995: DoxX family protein [K16937; EC 1.8.5.2]

[Modules complete in this genome]
* Cysteine biosynthesis, serine => cysteine (M00021)
* Assimilatory sulfate reduction, sulfate => H2S (M00176)
